664662.50 (emmamglass/PATHGENN): Selenocompound metabolism
Organism: Borreliella bavariensis
4 reactions and 8 genes.
The model file names no subsystems; reactions are grouped by the subsystem or pathway that their identifiers have in BiGG, VMH, KEGG or MetaCyc, so a group may be only a fragment of its pathway.
The model names genes by KEGG entries, such as brs:S23_10390. These are probably homologs, not this organism's own genes.

1. ATP:selenate adenylyltransferase (rxn23129_c), EC 2.7.7.4
   Selenate + ATP <-> PPi + Adenylylselenate  (cytosol)
   Genes: brs:S23_10390 or abf:AMK58_08175 or colw:A3Q33_04175 or aar:Acear_2132 or aay:WYH_02984

2. Hydrogen selenide:NADP+ oxidoreductase (rxn32752_c), EC 1.8.1.-, 1.8.1.9
   Selenite + 3 NADPH + 4 H+ <-> Selenide + 3 H2O + 3 NADP  (cytosol)
   Genes: bga:BG0526 or goq:ACH46_10195

3. methaneselenol:NADP+ oxidoreductase (rxn16213_c), EC 1.8.1.9
   Methylselenic acid + 2 NADPH + 3 H+ <-> Methaneselenol + 2 H2O + 2 NADP  (cytosol)
   Genes: bga:BG0526 or goq:ACH46_10195

4. Selenomethionine methanethiol-lyase (deaminating) (rxn03263_c), EC 4.4.1.1, 4.4.1.11
   Selenomethionine + H2O <-> Methaneselenol + NH3 + 2-Oxobutyrate  (cytosol)
   Genes: cbi:CLJ_B0032

Genes: brs:S23_10390, abf:AMK58_08175, colw:A3Q33_04175, aar:Acear_2132, aay:WYH_02984, bga:BG0526, goq:ACH46_10195, cbi:CLJ_B0032